Chondroitin sulfate degradation in an organism or community that the file does not name
Subsystem of HepG2 (SysBioChalmers/EnzymeConstrained_humanModels), a genome-scale metabolic model of an organism or community that the file does not name. It holds 44 reactions and 17 genes.

- chondroitin sulfate A (GalNAc4S-GlcA) proteoglycan + H2O -> [protein]-L-serine + chondroitin sulfate A (GalNAc4S-GlcA), free chain in the lysosome. HMR_7501, no gene assigned.
- chondroitin sulfate A (GalNAc4S-GlcA), free chain + H2O -> chondroitin sulfate A (GalNAc4S-GlcA), degradation product 1 + sulfate in the lysosome. HMR_7502 (EC 3.1.6.12), encoded by ARSB.
- chondroitin sulfate A (GalNAc4S-GlcA), degradation product 1 + H2O -> chondroitin sulfate A (GalNAc4S-GlcA), degradation product 2 + N-acetylgalactosamine in the lysosome. HMR_7504 (EC 3.2.1.52), encoded by HEXB or HEXDC or HEXA.
- chondroitin sulfate A (GalNAc4S-GlcA), degradation product 2 + H2O -> chondroitin sulfate A (GalNAc4S-GlcA), degradation product 3 + glucuronate in the lysosome. HMR_7505 (EC 3.2.1.31), encoded by KL or GUSB.
- chondroitin sulfate A (GalNAc4S-GlcA), degradation product 3 + H2O -> chondroitin sulfate A (GalNAc4S-GlcA), degradation product 4 + sulfate in the lysosome. HMR_7506 (EC 3.1.6.12), encoded by ARSB.
- chondroitin sulfate A (GalNAc4S-GlcA), degradation product 4 + H2O -> chondroitin sulfate A (GalNAc4S-GlcA), degradation product 5 + N-acetylgalactosamine in the lysosome. HMR_7507 (EC 3.2.1.35, 3.2.1.52), encoded by HEXB or HYAL2 or HYAL4 or SPAM1 or HYAL1 or HEXDC or HYAL3 or HEXA.
- chondroitin sulfate A (GalNAc4S-GlcA), degradation product 5 + 4 H2O -> D-xylose + 2 galactose + glucuronate + sulfate in the lysosome. HMR_7508, no gene assigned.
- chondroitin sulfate A (GalNAc4S-GlcA), free chain + 2 H2O -> chondroitin sulfate A (GalNAc4S-GlcA), degradation product 2 + N-acetylgalactosamine + sulfate in the lysosome. HMR_7503 (EC 3.2.1.35, 3.2.1.52), encoded by HEXB or HYAL2 or HYAL4 or SPAM1 or HYAL1 or HEXDC or HYAL3 or HEXA.
- chondroitin sulfate B - dermatan sulfate (IdoA2S-GalNAc4S) proteoglycan + H2O -> [protein]-L-serine + chondroitin sulfate B - dermatan sulfate (IdoA2S-GalNAc4S), free chain in the lysosome. HMR_7513, no gene assigned.
- chondroitin sulfate B - dermatan sulfate (IdoA2S-GalNAc4S), free chain + H2O -> chondroitin sulfate B - dermatan sulfate (IdoA2S-GalNAc4S), degradation product 1 + sulfate in the lysosome. HMR_7514 (EC 3.1.6.12), encoded by ARSB.
- chondroitin sulfate B - dermatan sulfate (IdoA2S-GalNAc4S), degradation product 1 + H2O -> chondroitin sulfate B - dermatan sulfate (IdoA2S-GalNAc4S), degradation product 2 + N-acetylgalactosamine in the lysosome. HMR_7516 (EC 3.2.1.52), encoded by HEXB or HEXDC or HEXA.
- chondroitin sulfate B - dermatan sulfate (IdoA2S-GalNAc4S), degradation product 2 + H2O -> chondroitin sulfate B - dermatan sulfate (IdoA2S-GalNAc4S), degradation product 3 + sulfate in the lysosome. HMR_7517 (EC 3.1.6.13), encoded by IDS.
- chondroitin sulfate B - dermatan sulfate (IdoA2S-GalNAc4S), degradation product 3 + H2O -> chondroitin sulfate A (GalNAc4S-GlcA), degradation product 3 + L-iduronic acid in the lysosome. HMR_7518 (EC 3.2.1.76), encoded by IDUA.
- chondroitin sulfate B - dermatan sulfate (IdoA2S-GalNAc4S), free chain + 2 H2O -> chondroitin sulfate B - dermatan sulfate (IdoA2S-GalNAc4S), degradation product 2 + N-acetylgalactosamine + sulfate in the lysosome. HMR_7515 (EC 3.2.1.35, 3.2.1.52), encoded by HEXB or HYAL2 or HYAL4 or SPAM1 or HYAL1 or HEXDC or HYAL3 or HEXA.
- chondroitin sulfate C (GalNAc6S-GlcA) proteoglycan + H2O -> [protein]-L-serine + chondroitin sulfate C (GalNAc6S-GlcA), free chain in the lysosome. HMR_7525, no gene assigned.
- chondroitin sulfate C (GalNAc6S-GlcA), free chain + H2O -> chondroitin sulfate C (GalNAc6S-GlcA), degradation product 1 + sulfate in the lysosome. HMR_7526 (EC 3.1.6.4, 3.2.1.18, 3.2.1.23, 3.4.16.5), encoded by CTSA or GALNS or GLB1 or NEU1.
- chondroitin sulfate C (GalNAc6S-GlcA), degradation product 1 + H2O -> chondroitin sulfate C (GalNAc6S-GlcA), degradation product 2 + N-acetylgalactosamine in the lysosome. HMR_7528 (EC 3.2.1.52), encoded by HEXB or HEXDC or HEXA.
- chondroitin sulfate C (GalNAc6S-GlcA), degradation product 2 + H2O -> chondroitin sulfate C (GalNAc6S-GlcA), degradation product 3 + glucuronate in the lysosome. HMR_7529 (EC 3.2.1.31), encoded by KL or GUSB.
- chondroitin sulfate C (GalNAc6S-GlcA), degradation product 3 + H2O -> chondroitin sulfate C (GalNAc6S-GlcA), degradation product 4 + sulfate in the lysosome. HMR_7530 (EC 3.1.6.4, 3.2.1.18, 3.2.1.23, 3.4.16.5), encoded by CTSA or GALNS or GLB1 or NEU1.
- chondroitin sulfate C (GalNAc6S-GlcA), degradation product 4 + H2O -> chondroitin sulfate C (GalNAc6S-GlcA), degradation product 5 + N-acetylgalactosamine in the lysosome. HMR_7532 (EC 3.2.1.52), encoded by HEXB or HEXDC or HEXA.
- chondroitin sulfate C (GalNAc6S-GlcA), degradation product 5 + 4 H2O -> D-xylose + 2 galactose + glucuronate + sulfate in the lysosome. HMR_7533, no gene assigned.
- chondroitin sulfate C (GalNAc6S-GlcA), degradation product 3 + 2 H2O -> chondroitin sulfate C (GalNAc6S-GlcA), degradation product 5 + N-acetylgalactosamine + sulfate in the lysosome. HMR_7531 (EC 3.2.1.52), encoded by HEXB or HEXDC or HEXA.
- chondroitin sulfate C (GalNAc6S-GlcA), free chain + 2 H2O -> chondroitin sulfate C (GalNAc6S-GlcA), degradation product 2 + N-acetylgalactosamine + sulfate in the lysosome. HMR_7527 (EC 3.2.1.52), encoded by HEXB or HEXDC or HEXA.
- chondroitin sulfate D (GlcNAc6S-GlcA2S) proteoglycan + H2O -> [protein]-L-serine + chondroitin sulfate D (GlcNAc6S-GlcA2S), free chain in the lysosome. HMR_7541, no gene assigned.
- chondroitin sulfate D (GlcNAc6S-GlcA2S), free chain + H2O -> chondroitin sulfate D (GlcNAc6S-GlcA2S), degradation product 1 + sulfate in the lysosome. HMR_7542 (EC 3.1.6.4, 3.2.1.18, 3.2.1.23, 3.4.16.5), encoded by CTSA or GALNS or GLB1 or NEU1.
- chondroitin sulfate D (GlcNAc6S-GlcA2S), degradation product 1 + H2O -> chondroitin sulfate D (GlcNAc6S-GlcA2S), degradation product 2 + N-acetylgalactosamine in the lysosome. HMR_7544 (EC 3.2.1.52), encoded by HEXB or HEXDC or HEXA.
- chondroitin sulfate D (GlcNAc6S-GlcA2S), degradation product 2 + H2O -> chondroitin sulfate D (GlcNAc6S-GlcA2S), degradation product 3 + sulfate in the lysosome. HMR_7545, no gene assigned.
- chondroitin sulfate D (GlcNAc6S-GlcA2S), degradation product 3 + H2O -> chondroitin sulfate D (GlcNAc6S-GlcA2S), degradation product 4 + glucuronate in the lysosome. HMR_7546 (EC 3.2.1.31), encoded by KL or GUSB.
- chondroitin sulfate D (GlcNAc6S-GlcA2S), degradation product 4 + H2O -> chondroitin sulfate D (GlcNAc6S-GlcA2S), degradation product 5 + sulfate in the lysosome. HMR_7547 (EC 3.1.6.4, 3.2.1.18, 3.2.1.23, 3.4.16.5), encoded by CTSA or GALNS or GLB1 or NEU1.
- chondroitin sulfate D (GlcNAc6S-GlcA2S), degradation product 5 + H2O -> chondroitin sulfate D (GlcNAc6S-GlcA2S), degradation product 6 + N-acetylgalactosamine in the lysosome. HMR_7549 (EC 3.2.1.52), encoded by HEXB or HEXDC or HEXA.
- chondroitin sulfate D (GlcNAc6S-GlcA2S), degradation product 6 + H2O -> chondroitin sulfate C (GalNAc6S-GlcA), degradation product 5 + sulfate in the lysosome. HMR_7550, no gene assigned.
- chondroitin sulfate D (GlcNAc6S-GlcA2S), degradation product 4 + 2 H2O -> chondroitin sulfate D (GlcNAc6S-GlcA2S), degradation product 6 + N-acetylgalactosamine + sulfate in the lysosome. HMR_7548 (EC 3.2.1.52), encoded by HEXB or HEXDC or HEXA.
- chondroitin sulfate D (GlcNAc6S-GlcA2S), free chain + 2 H2O -> chondroitin sulfate D (GlcNAc6S-GlcA2S), degradation product 2 + N-acetylgalactosamine + sulfate in the lysosome. HMR_7543 (EC 3.2.1.52), encoded by HEXB or HEXDC or HEXA.
- chondroitin sulfate E (GalNAc4,6diS-GlcA) proteoglycan + H2O -> [protein]-L-serine + chondroitin sulfate E (GalNAc4,6diS-GlcA), free chain in the lysosome. HMR_7557, no gene assigned.
- chondroitin sulfate E (GalNAc4,6diS-GlcA), free chain + H2O -> chondroitin sulfate E (GalNAc4,6diS-GlcA), degradation product 1 + sulfate in the lysosome. HMR_7558 (EC 3.1.6.12), encoded by ARSB.
- chondroitin sulfate E (GalNAc4,6diS-GlcA), degradation product 1 + H2O -> chondroitin sulfate E (GalNAc4,6diS-GlcA), degradation product 2 + sulfate in the lysosome. HMR_7560 (EC 3.1.6.4, 3.2.1.18, 3.2.1.23, 3.4.16.5), encoded by CTSA or GALNS or GLB1 or NEU1.
- chondroitin sulfate E (GalNAc4,6diS-GlcA), degradation product 2 + H2O -> chondroitin sulfate E (GalNAc4,6diS-GlcA), degradation product 3 + N-acetylgalactosamine in the lysosome. HMR_7561 (EC 3.2.1.52), encoded by HEXB or HEXDC or HEXA.
- chondroitin sulfate E (GalNAc4,6diS-GlcA), degradation product 3 + H2O -> chondroitin sulfate E (GalNAc4,6diS-GlcA), degradation product 4 + glucuronate in the lysosome. HMR_7562 (EC 3.2.1.31), encoded by KL or GUSB.
- chondroitin sulfate E (GalNAc4,6diS-GlcA), degradation product 4 + 3 H2O -> chondroitin sulfate E (GalNAc4,6diS-GlcA), degradation product 7 + N-acetylgalactosamine + 2 sulfate in the lysosome. HMR_7563 (EC 3.2.1.52), encoded by HEXB or HEXDC or HEXA.
- chondroitin sulfate E (GalNAc4,6diS-GlcA), degradation product 7 + 5 H2O -> D-xylose + 2 galactose + glucuronate + 2 sulfate in the lysosome. HMR_7567, no gene assigned.
- chondroitin sulfate E (GalNAc4,6diS-GlcA), degradation product 4 + H2O -> chondroitin sulfate E (GalNAc4,6diS-GlcA), degradation product 5 + sulfate in the lysosome. HMR_7564 (EC 3.1.6.12), encoded by ARSB.
- chondroitin sulfate E (GalNAc4,6diS-GlcA), degradation product 5 + H2O -> chondroitin sulfate E (GalNAc4,6diS-GlcA), degradation product 6 + sulfate in the lysosome. HMR_7565 (EC 3.4.16.5, 3.2.1.35, 3.1.6.4, 3.2.1.23), encoded by CTSA or HYAL2 or HYAL4 or SPAM1 or HYAL1 or GALNS or GLB1 or HYAL3.
- chondroitin sulfate E (GalNAc4,6diS-GlcA), degradation product 6 + H2O -> chondroitin sulfate E (GalNAc4,6diS-GlcA), degradation product 7 + N-acetylgalactosamine in the lysosome. HMR_7566 (EC 3.2.1.52), encoded by HEXB or HEXDC or HEXA.
- chondroitin sulfate E (GalNAc4,6diS-GlcA), free chain + 3 H2O -> chondroitin sulfate E (GalNAc4,6diS-GlcA), degradation product 3 + N-acetylgalactosamine + 2 sulfate in the lysosome. HMR_7559 (EC 3.2.1.35, 3.2.1.52), encoded by HEXB or HYAL2 or HYAL4 or SPAM1 or HYAL1 or HEXDC or HYAL3 or HEXA.

Genes: ARSB, HEXB, HYAL2, HYAL4, SPAM1, HYAL1, HEXDC, HYAL3, HEXA, KL, GUSB, IDS, IDUA, CTSA, GALNS, GLB1, NEU1